SRR9205701.asm1 (Gibbons-Lab/2021_microbiome_course_data): Transport, Inner Membrane
Organism: an organism or community that the file does not name
153 reactions and 46 genes.
The model file names no subsystems; reactions are grouped by the subsystem or pathway that their identifiers have in BiGG, VMH, KEGG or MetaCyc, so a group may be only a fragment of its pathway.

- 1,2-Diacyl-sn-glycerol (ditetradecanoyl, n-C14:0) [periplasm] → 1,2-Diacyl-sn-glycerol (ditetradecanoyl, n-C14:0) [cytosol]. 1,2 diacylglycerol transport via flipping (periplasm to cytoplasm, n-C14:0), no gene assigned.
- 1,2-Diacyl-sn-glycerol (dihexadecanoyl, n-C16:0) [periplasm] → 1,2-Diacyl-sn-glycerol (dihexadecanoyl, n-C16:0) [cytosol]. 1,2 diacylglycerol transport via flipping (periplasm to cytoplasm, n-C16:0), no gene assigned.
- 1,2-Diacyl-sn-glycerol (dioctadecanoyl, n-C18:0) [periplasm] → 1,2-Diacyl-sn-glycerol (dioctadecanoyl, n-C18:0) [cytosol]. 1,2 diacylglycerol transport via flipping (periplasm to cytoplasm, n-C18:0), no gene assigned.
- 1,2-Diacyl-sn-glycerol (dioctadec-11-enoyl, n-C18:1) [periplasm] → 1,2-Diacyl-sn-glycerol (dioctadec-11-enoyl, n-C18:1) [cytosol]. 1,2 diacylglycerol transport via flipping (periplasm to cytoplasm, n-C18:1), no gene assigned.
- 1,4-alpha-D-glucan [periplasm] + ATP [cytosol] + H2O [cytosol] → 1,4-alpha-D-glucan [cytosol] + ADP [cytosol] + H+ [cytosol] + Phosphate [cytosol]. 1,4-alpha-D-glucan transport via ABC system (periplasm), no gene assigned.
- 2-Acyl-sn-glycero-3-phosphoethanolamine (n-C12:0) [periplasm] → 2-Acyl-sn-glycero-3-phosphoethanolamine (n-C12:0) [cytosol]. 2-Acyl-sn-glycero-3-phosphoethanolamine (n-C12:0) transporter via facilitated diffusion (periplasm), no gene assigned.
- 2-Acyl-sn-glycero-3-phosphoethanolamine (n-C14:0) [periplasm] → 2-Acyl-sn-glycero-3-phosphoethanolamine (n-C14:0) [cytosol]. 2-Acyl-sn-glycero-3-phosphoethanolamine (n-C14:0) transporter via facilitated diffusion (periplasm), no gene assigned.
- 2-Acyl-sn-glycero-3-phosphoethanolamine (n-C14:1) [periplasm] → 2-Acyl-sn-glycero-3-phosphoethanolamine (n-C14:1) [cytosol]. 2-Acyl-sn-glycero-3-phosphoethanolamine (n-C14:1) transporter via facilitated diffusion (periplasm), no gene assigned.
- 2-Acyl-sn-glycero-3-phosphoethanolamine (n-C16:0) [periplasm] → 2-Acyl-sn-glycero-3-phosphoethanolamine (n-C16:0) [cytosol]. 2-Acyl-sn-glycero-3-phosphoethanolamine (n-C16:0) transporter via facilitated diffusion (periplasm), encoded by k141_17_20.
- 2-Acyl-sn-glycero-3-phosphoethanolamine (n-C16:1) [periplasm] → 2-Acyl-sn-glycero-3-phosphoethanolamine (n-C16:1) [cytosol]. 2-Acyl-sn-glycero-3-phosphoethanolamine (n-C16:1) transporter via facilitated diffusion (periplasm), encoded by k141_17_20.
- 2-Acyl-sn-glycero-3-phosphoethanolamine (n-C18:0) [periplasm] → 2-Acyl-sn-glycero-3-phosphoethanolamine (n-C18:0) [cytosol]. 2-Acyl-sn-glycero-3-phosphoethanolamine (n-C18:0) transporter via facilitated diffusion (periplasm), encoded by k141_17_20.
- 2-Acyl-sn-glycero-3-phosphoethanolamine (n-C18:1) [periplasm] → 2-Acyl-sn-glycero-3-phosphoethanolamine (n-C18:1) [cytosol]. 2-Acyl-sn-glycero-3-phosphoethanolamine (n-C18:1) transporter via facilitated diffusion (periplasm), encoded by k141_17_20.
- 2-Acyl-sn-glycero-3-phosphoglycerol (n-C12:0) [periplasm] → 2-Acyl-sn-glycero-3-phosphoglycerol (n-C12:0) [cytosol]. 2-Acyl-sn-glycero-3-phosphoglycerol (n-C12:0) transporter via facilitated diffusion (periplasm), no gene assigned.
- 2-Acyl-sn-glycero-3-phosphoglycerol (n-C14:1) [periplasm] → 2-Acyl-sn-glycero-3-phosphoglycerol (n-C14:1) [cytosol]. 2-Acyl-sn-glycero-3-phosphoglycerol (n-C14:1) transporter via facilitated diffusion (periplasm), no gene assigned.
- 2-Acyl-sn-glycero-3-phosphoglycerol (n-C16:0) [periplasm] → 2-Acyl-sn-glycero-3-phosphoglycerol (n-C16:0) [cytosol]. 2-Acyl-sn-glycero-3-phosphoglycerol (n-C16:0) transporter via facilitated diffusion (periplasm), encoded by k141_17_20.
- 2-Acyl-sn-glycero-3-phosphoglycerol (n-C16:1) [periplasm] → 2-Acyl-sn-glycero-3-phosphoglycerol (n-C16:1) [cytosol]. 2-Acyl-sn-glycero-3-phosphoglycerol (n-C16:1) transporter via facilitated diffusion (periplasm), encoded by k141_17_20.
- 2-Acyl-sn-glycero-3-phosphoglycerol (n-C18:0) [periplasm] → 2-Acyl-sn-glycero-3-phosphoglycerol (n-C18:0) [cytosol]. 2-Acyl-sn-glycero-3-phosphoglycerol (n-C18:0) transporter via facilitated diffusion (periplasm), encoded by k141_17_20.
- 2-Acyl-sn-glycero-3-phosphoglycerol (n-C18:1) [periplasm] → 2-Acyl-sn-glycero-3-phosphoglycerol (n-C18:1) [cytosol]. 2-Acyl-sn-glycero-3-phosphoglycerol (n-C18:1) transporter via facilitated diffusion (periplasm), encoded by k141_17_20.
- D-Glycerate 2-phosphate [periplasm] + Phosphate [cytosol] → D-Glycerate 2-phosphate [cytosol] + Phosphate [periplasm]. D Glycerate 2 phosphate phosphate antiporter periplasm, encoded by k141_9_74.
- 3-Phospho-D-glycerate [periplasm] + Phosphate [cytosol] → 3-Phospho-D-glycerate [cytosol] + Phosphate [periplasm]. 3 Phospho D glycerate phosphate antiporter periplasm, encoded by k141_9_74.
- Adenosine [periplasm] + H+ [periplasm] → Adenosine [cytosol] + H+ [cytosol]. Adenosine transport in via proton symport (periplasm), encoded by k141_70_31.
- D-Alanyl-D-alanine [periplasm] + ATP [cytosol] + H2O [cytosol] → ADP [cytosol] + D-Alanyl-D-alanine [cytosol] + H+ [cytosol] + Phosphate [cytosol]. D-alanyl-D-alanine (DalaDala) transport via ABC system (periplasm), encoded by k141_32_29.
- L-Alanine [periplasm] + ATP [cytosol] + H2O [cytosol] → ADP [cytosol] + L-Alanine [cytosol] + H+ [cytosol] + Phosphate [cytosol]. L-alanine transport via ABC system (periplasm), encoded by k141_7_19 or (k141_71_179 and k141_7_19).
- L-Alanine [periplasm] + Sodium [periplasm] → L-Alanine [cytosol] + Sodium [cytosol]. L-alanine transport in via sodium symport (periplasm), encoded by k141_72_111.
- Ampicillin [periplasm] → Ampicillin [cytosol]. Ampicilin transport  periplasm, no gene assigned.
- L-Aspartate [periplasm] + ATP [cytosol] + H2O [cytosol] → ADP [cytosol] + L-Aspartate [cytosol] + H+ [cytosol] + Phosphate [cytosol]. L-aspartate transport via ABC system (periplasm) (EC 3.6.3.21), encoded by k141_36_34 or k141_56_161.
- L-Aspartate [periplasm] ⇌ L-Aspartate [cytosol]. L-aspartate uptake via facillitated diffusion, encoded by k141_48_52.
- ATP [cytosol] + Calcium [periplasm] + H2O [cytosol] → ADP [cytosol] + Calcium [cytosol] + H+ [cytosol] + Phosphate [cytosol]. Calcium transport via ABC system (periplasm) (EC 3.6.3.8), encoded by k141_21_214.
- Cadmium [cytosol] + H+ [periplasm] + Potassium [periplasm] → Cadmium [periplasm] + H+ [cytosol] + Potassium [cytosol]. Cadmium (Cd+2) transport out via proton antiport (periplasm), encoded by k141_31_241 or k141_72_273 or (k141_31_241 and k141_55_46) or (k141_55_46 and k141_72_273).
- ATP [cytosol] + Cys Gly [periplasm] + H2O [cytosol] → ADP [cytosol] + Cys Gly [cytosol] + H+ [cytosol] + Phosphate [cytosol]. L-Cysteinylglycine (Cys-Gly) transport via ABC system (periplasm), encoded by k141_32_29.
- ATP [cytosol] + Choline [periplasm] + H2O [cytosol] → ADP [cytosol] + Choline [cytosol] + H+ [cytosol] + Phosphate [cytosol]. Choline transport via ABC system (periplasm), encoded by k141_28_62 or k141_36_34.
- Chloramphenicol [periplasm] → Chloramphenicol [cytosol]. Chloramphenicol transport via diffusion  periplasm to cytosol, no gene assigned.
- CO2 [periplasm] ⇌ CO2 [cytosol]. CO2 transporter via diffusion (periplasm), spontaneous (no gene).
- Co2+ [cytosol] + H+ [periplasm] + Potassium [periplasm] → Co2+ [periplasm] + H+ [cytosol] + Potassium [cytosol]. Cobalt transport out via proton antiporter (periplasm), encoded by k141_31_241 or k141_72_273 or (k141_31_241 and k141_55_46) or (k141_55_46 and k141_72_273).
- ATP [cytosol] + Copper [periplasm] + H2O [cytosol] → ADP [cytosol] + Copper [cytosol] + H+ [cytosol] + Phosphate [cytosol]. Copper transport via ABC system (periplasm) (EC 3.6.3.4), encoded by k141_72_251 or (k141_71_142 and k141_71_202).
- Cytidine [periplasm] + H+ [periplasm] → Cytidine [cytosol] + H+ [cytosol]. Cytidine transport in via proton symport (periplasm), encoded by k141_70_31.
- Deoxyadenosine [periplasm] + H+ [periplasm] → Deoxyadenosine [cytosol] + H+ [cytosol]. Deoxyadenosine transport in via proton symport (periplasm), encoded by k141_70_31.
- D-Alanine [periplasm] + ATP [cytosol] + H2O [cytosol] → ADP [cytosol] + D-Alanine [cytosol] + H+ [cytosol] + Phosphate [cytosol]. D-alanine transport via ABC peptide transporter, encoded by k141_7_19 and k141_9_66.
- Deoxycytidine [periplasm] + H+ [periplasm] → Deoxycytidine [cytosol] + H+ [cytosol]. Deoxycytidine transport in via proton symport (periplasm), encoded by k141_70_31.
- Deoxyguanosine [periplasm] + H+ [periplasm] → Deoxyguanosine [cytosol] + H+ [cytosol]. Deoxyguanosine transport in via proton symport (periplasm), encoded by k141_70_31.
- Deoxyinosine [periplasm] + H+ [periplasm] → Deoxyinosine [cytosol] + H+ [cytosol]. Deoxyinosine transport in via proton symport (periplasm), encoded by k141_70_31.
- Deoxyuridine [periplasm] + H+ [periplasm] → Deoxyuridine [cytosol] + H+ [cytosol]. Deoxyuridine transport in via proton symport (periplasm), encoded by k141_70_31.
- D-Fructose 6-phosphate [periplasm] + 2 Phosphate [cytosol] → D-Fructose 6-phosphate [cytosol] + 2 Phosphate [periplasm]. Fructose-6-phosphate transport via phosphate antiport (periplasm), encoded by k141_9_74.
- Formaldehyde [periplasm] ⇌ Formaldehyde [cytosol]. Formaldehyde transport via diffusion (periplasm), spontaneous (no gene).
- Iron (Fe3+) [periplasm] + GTP [cytosol] + H2O [cytosol] → Iron (Fe3+) [cytosol] + GDP [cytosol] + H+ [cytosol] + Phosphate [cytosol]. Iron (III) transport via ABC system (GTP) (periplasm), encoded by k141_36_44.
- ATP [cytosol] + Enterochelin [cytosol] + H2O [cytosol] → ADP [cytosol] + Enterochelin [periplasm] + H+ [cytosol] + Phosphate [cytosol]. Enterochelin transport2 via ABC system periplasm, encoded by k141_14_11.
- Fumarate [periplasm] ⇌ Fumarate [cytosol]. Fumarate transport via diffusion in (periplasm), encoded by k141_48_52.
- D-Glucose 6-phosphate [periplasm] + 2 Phosphate [cytosol] → D-Glucose 6-phosphate [cytosol] + 2 Phosphate [periplasm]. Glucose-6-phosphate transport via phosphate antiport (periplasm), encoded by k141_9_74.
- D-Galactose [periplasm] + H+ [periplasm] → D-Galactose [cytosol] + H+ [cytosol]. D-galactose transport in via proton symport (periplasm), encoded by k141_72_139.
- D-Glucosamine 6-phosphate [periplasm] + 2 Phosphate [cytosol] → D-Glucosamine 6-phosphate [cytosol] + 2 Phosphate [periplasm]. D-Glucosamine 6-phosphate transport via phosphate antiport (periplasm), encoded by k141_9_74.
- D-Glucuronate [periplasm] + H+ [periplasm] → D-Glucuronate [cytosol] + H+ [cytosol]. D-glucuronate transport via proton symport, reversible (periplasm), encoded by k141_17_38.
- D-Glucose [periplasm] + H+ [periplasm] → D-Glucose [cytosol] + H+ [cytosol]. D-glucose transport in via proton symport (periplasm), encoded by k141_72_139.
- ATP [cytosol] + L-Glutamine [periplasm] + H2O [cytosol] → ADP [cytosol] + L-Glutamine [cytosol] + H+ [cytosol] + Phosphate [cytosol]. L-glutamine transport via ABC system (periplasm) (EC 3.6.3.21), encoded by k141_36_34 or k141_56_161.
- ATP [cytosol] + L-Glutamate [periplasm] + H2O [cytosol] → ADP [cytosol] + L-Glutamate [cytosol] + H+ [cytosol] + Phosphate [cytosol]. L-glutamate transport via ABC system (periplasm) (EC 3.6.3.21), encoded by k141_36_34 or k141_56_161.
- Glycerol 3-phosphate [periplasm] + Phosphate [cytosol] → Glycerol 3-phosphate [cytosol] + Phosphate [periplasm]. Glycerol-3-phosphate : phosphate antiporter (periplasm), encoded by k141_9_74.
- Glycerol [cytosol] ⇌ Glycerol [periplasm]. Glycerol transport via channel (periplasm), spontaneous (no gene).
- Glycine [periplasm] + Sodium [periplasm] → Glycine [cytosol] + Sodium [cytosol]. Glycine transport in via sodium symport (periplasm), encoded by k141_72_111.
- Guanosine [periplasm] + H+ [periplasm] → Guanosine [cytosol] + H+ [cytosol]. Guanosine transport in via proton symport (periplasm), encoded by k141_70_31.
- ATP [cytosol] + Reduced glutathione [cytosol] + H2O [cytosol] → ADP [cytosol] + Reduced glutathione [periplasm] + H+ [cytosol] + Phosphate [cytosol]. Glutathione export via ABC system (cytoplasm to periplasm), encoded by k141_14_11.
- H2O [periplasm] ⇌ H2O [cytosol]. H2O transport via diffusion (periplasm), spontaneous (no gene).
- Hydrogen [periplasm] ⇌ Hydrogen [cytosol]. Hydrogen transport diffusion (periplasm), spontaneous (no gene).
- Mercury charged 2 [periplasm] → Mercury charged 2 [cytosol]. Mercury  Hg2  transport via diffusion  periplasm to cytoplasm, no gene assigned.
- ATP [cytosol] + H2O [cytosol] + Potassium [periplasm] → ADP [cytosol] + H+ [periplasm] + Potassium [cytosol] + Phosphate [cytosol]. H+/K+ gastric/non-gastric P-ATPase and ABC ATPase (periplasm) (EC 3.6.3.10, 3.6.3.12), encoded by k141_72_145 and k141_72_146 and k141_72_147.
- ATP [cytosol] + H2O [cytosol] + L-Isoleucine [periplasm] → ADP [cytosol] + H+ [cytosol] + L-Isoleucine [cytosol] + Phosphate [cytosol]. L-isoleucine transport via ABC system (periplasm), encoded by k141_56_161 or k141_71_179 or k141_7_19 or (k141_71_179 and k141_7_19) or (k141_7_19 and k141_9_66).
- H+ [periplasm] + Indole [periplasm] → H+ [cytosol] + Indole [cytosol]. Indole transport via proton symport, irreversible (periplasm), encoded by k141_36_47 or k141_71_119 or (k141_36_47 and k141_72_273) or (k141_71_119 and k141_72_273).
- H+ [periplasm] + Inosine [periplasm] → H+ [cytosol] + Inosine [cytosol]. Inosine transport in via proton symport (periplasm), encoded by k141_70_31.
- H+ [periplasm] + Lactose [cytosol] → H+ [cytosol] + Lactose [periplasm]. Lactose transport via proton aniport (periplasm), encoded by k141_56_169.
- ATP [cytosol] + H2O [cytosol] + L-Leucine [periplasm] → ADP [cytosol] + H+ [cytosol] + L-Leucine [cytosol] + Phosphate [cytosol]. L-leucine transport via ABC system (periplasm), encoded by k141_56_161 or k141_71_179 or k141_7_19 or (k141_71_179 and k141_7_19) or (k141_7_19 and k141_9_66).
- ATP [cytosol] + H2O [cytosol] + L-Lysine [periplasm] → ADP [cytosol] + H+ [cytosol] + L-Lysine [cytosol] + Phosphate [cytosol]. L-lysine transport via ABC system (periplasm) (EC 3.6.3.21), encoded by k141_56_161.
- H+ [periplasm] + L-Lyxose [periplasm] → H+ [cytosol] + L-Lyxose [cytosol]. L-Lyxose transport via proton symport (periplasm), encoded by k141_41_26.
- D-Mannose 6-phosphate [periplasm] + 2 Phosphate [cytosol] → D-Mannose 6-phosphate [cytosol] + 2 Phosphate [periplasm]. Mannose-6-phosphate transport via phosphate antiport (periplasm), encoded by k141_9_74.
- Methanol [periplasm] ⇌ Methanol [cytosol]. Methanol reversible transport via diffusion (periplasm), spontaneous (no gene).
- ATP [cytosol] + H2O [cytosol] + L-Methionine [periplasm] → ADP [cytosol] + H+ [cytosol] + L-Methionine [cytosol] + Phosphate [cytosol]. L-methionine transport via ABC system (periplasm), encoded by k141_28_131 or k141_31_202 or k141_56_161.
- H+ [periplasm] + Magnesium [periplasm] → H+ [cytosol] + Magnesium [cytosol]. Magnesium transport in via proton symport (periplasm), encoded by k141_28_105.
- H+ [periplasm] + Manganese [periplasm] → H+ [cytosol] + Manganese [cytosol]. Manganese (Mn+2) transport in via proton symport (periplasm), encoded by k141_48_17 or k141_71_202.
- M-Xylene [periplasm] ⇌ M-Xylene [cytosol]. Passive diffusion, no gene assigned.
- H+ [periplasm] + Ammonium [cytosol] → H+ [cytosol] + Ammonium [periplasm]. Ammonia transport out via proton antiport, encoded by k141_34_14.
- H+ [periplasm] + Potassium [periplasm] + Nickel [cytosol] → H+ [cytosol] + Potassium [cytosol] + Nickel [periplasm]. Nickel transport out via antiport (periplasm), encoded by k141_31_241 or k141_72_273 or (k141_31_241 and k141_55_46) or (k141_55_46 and k141_72_273).
- ATP [cytosol] + H2O [cytosol] + 1,2-didodecanoyl-sn-glycerol 3-phosphate [cytosol] → ADP [cytosol] + H+ [cytosol] + 1,2-didodecanoyl-sn-glycerol 3-phosphate [periplasm] + Phosphate [cytosol]. Phosphatidate transport via ABC system (n-C12:0, periplasm), encoded by k141_14_11.
- ATP [cytosol] + H2O [cytosol] + 1,2-ditetradecanoyl-sn-glycerol 3-phosphate [cytosol] → ADP [cytosol] + H+ [cytosol] + 1,2-ditetradecanoyl-sn-glycerol 3-phosphate [periplasm] + Phosphate [cytosol]. Phosphatidate transport via ABC system (n-C14:0, periplasm), encoded by k141_14_11.
- ATP [cytosol] + H2O [cytosol] + 1,2-ditetradec-7-enoyl-sn-glycerol 3-phosphate [cytosol] → ADP [cytosol] + H+ [cytosol] + 1,2-ditetradec-7-enoyl-sn-glycerol 3-phosphate [periplasm] + Phosphate [cytosol]. Phosphatidate transport via ABC system (n-C14:1, periplasm), encoded by k141_14_11.
- ATP [cytosol] + H2O [cytosol] + 1,2-dihexadecanoyl-sn-glycerol 3-phosphate [cytosol] → ADP [cytosol] + H+ [cytosol] + 1,2-dihexadecanoyl-sn-glycerol 3-phosphate [periplasm] + Phosphate [cytosol]. Phosphatidate transport via ABC system (n-C16:0, periplasm), encoded by k141_14_11.
- ATP [cytosol] + H2O [cytosol] + 1,2-dihexadec-9-enoyl-sn-glycerol 3-phosphate [cytosol] → ADP [cytosol] + H+ [cytosol] + 1,2-dihexadec-9-enoyl-sn-glycerol 3-phosphate [periplasm] + Phosphate [cytosol]. Phosphatidate transport via ABC system (n-C16:1, periplasm), encoded by k141_14_11.
- ATP [cytosol] + H2O [cytosol] + 1,2-dioctadecanoyl-sn-glycerol 3-phosphate [cytosol] → ADP [cytosol] + H+ [cytosol] + 1,2-dioctadecanoyl-sn-glycerol 3-phosphate [periplasm] + Phosphate [cytosol]. Phosphatidate transport via ABC system (n-C18:0, periplasm), encoded by k141_14_11.
- ATP [cytosol] + H2O [cytosol] + 1,2-dioctadec-11-enoyl-sn-glycerol 3-phosphate [cytosol] → ADP [cytosol] + H+ [cytosol] + 1,2-dioctadec-11-enoyl-sn-glycerol 3-phosphate [periplasm] + Phosphate [cytosol]. Phosphatidate transport via ABC system (n-C18:1, periplasm), encoded by k141_14_11.
- ATP [cytosol] + H2O [cytosol] + Phosphatidylethanolamine (didodecanoyl, n-C12:0) [cytosol] → ADP [cytosol] + H+ [cytosol] + Phosphatidylethanolamine (didodecanoyl, n-C12:0) [periplasm] + Phosphate [cytosol]. Phosphatidylethanolamine transport via ABC system (n-C12:0, periplasm), encoded by k141_14_11.
- ATP [cytosol] + H2O [cytosol] + Phosphatidylethanolamine (ditetradecanoyl, n-C14:0) [cytosol] → ADP [cytosol] + H+ [cytosol] + Phosphatidylethanolamine (ditetradecanoyl, n-C14:0) [periplasm] + Phosphate [cytosol]. Phosphatidylethanolamine transport via ABC system (n-C14:0, periplasm), encoded by k141_14_11.
- ATP [cytosol] + H2O [cytosol] + Phosphatidylethanolamine (ditetradec-7-enoyl, n-C14:1) [cytosol] → ADP [cytosol] + H+ [cytosol] + Phosphatidylethanolamine (ditetradec-7-enoyl, n-C14:1) [periplasm] + Phosphate [cytosol]. Phosphatidylethanolamine transport via ABC system (n-C14:1, periplasm), encoded by k141_14_11.
- ATP [cytosol] + H2O [cytosol] + Phosphatidylethanolamine (dihexadecanoyl, n-C16:0) [cytosol] → ADP [cytosol] + H+ [cytosol] + Phosphatidylethanolamine (dihexadecanoyl, n-C16:0) [periplasm] + Phosphate [cytosol]. Phosphatidylethanolamine transport via ABC system (n-C16:0, periplasm), encoded by k141_14_11.
- ATP [cytosol] + H2O [cytosol] + Phosphatidylethanolamine (dihexadec-9enoyl, n-C16:1) [cytosol] → ADP [cytosol] + H+ [cytosol] + Phosphatidylethanolamine (dihexadec-9enoyl, n-C16:1) [periplasm] + Phosphate [cytosol]. Phosphatidylethanolamine transport via ABC system (n-C16:1, periplasm), encoded by k141_14_11.
- ATP [cytosol] + H2O [cytosol] + Phosphatidylethanolamine (dioctadecanoyl, n-C18:0) [cytosol] → ADP [cytosol] + H+ [cytosol] + Phosphatidylethanolamine (dioctadecanoyl, n-C18:0) [periplasm] + Phosphate [cytosol]. Phosphatidylethanolamine transport via ABC system (n-C18:0, periplasm), encoded by k141_14_11.
- ATP [cytosol] + H2O [cytosol] + Phosphatidylethanolamine (dioctadec-11-enoyl, n-C18:1) [cytosol] → ADP [cytosol] + H+ [cytosol] + Phosphatidylethanolamine (dioctadec-11-enoyl, n-C18:1) [periplasm] + Phosphate [cytosol]. Phosphatidylethanolamine transport via ABC system (n-C18:1, periplasm), encoded by k141_14_11.
- Phosphoenolpyruvate [periplasm] + Phosphate [cytosol] → Phosphoenolpyruvate [cytosol] + Phosphate [periplasm]. Phosphoenolpyruvate phosphate antiporter periplasm, encoded by k141_9_74.
- N-Acetyl-D-glucosamine [periplasm] + Phosphoenolpyruvate [cytosol] → N-Acetyl-D-glucosamine 6-phosphate [cytosol] + Pyruvate [cytosol]. N-Acetyl-D-glucosamine transport via PEP:Pyr PTS  (periplasm), encoded by k141_36_61 or (k141_36_61 and k141_36_62).
- Cellobiose [extracellular space] + Phosphoenolpyruvate [cytosol] → 6-Phospho-beta-D-glucosyl-(1,4)-D-glucose [cytosol] + Pyruvate [cytosol]. Cellobiose transport via PEPPyr PTS, encoded by k141_36_62 or (k141_36_61 and k141_36_62).
- D-Fructose [periplasm] + Phosphoenolpyruvate [cytosol] → D-Fructose 6-phosphate [cytosol] + Pyruvate [cytosol]. Fructose transport via PEP:Pyr PTS (f6p generating) (periplasm), encoded by k141_36_61 or (k141_36_61 and k141_36_62).
- D-Fructose [periplasm] + Phosphoenolpyruvate [cytosol] → D-Fructose 1-phosphate [cytosol] + Pyruvate [cytosol]. D-fructose transport via PEP:Pyr PTS (periplasm), encoded by k141_36_62 or (k141_36_60 and k141_36_61) or (k141_36_60 and k141_36_61 and k141_36_62).
- D-Glucose [periplasm] + Phosphoenolpyruvate [cytosol] → D-Glucose 6-phosphate [cytosol] + Pyruvate [cytosol]. D-glucose transport via PEP:Pyr PTS (periplasm), encoded by k141_36_61 or (k141_36_61 and k141_36_62).
- D-Mannitol [periplasm] + Phosphoenolpyruvate [cytosol] → D-Mannitol 1-phosphate [cytosol] + Pyruvate [cytosol]. Mannitol transport via PEP:Pyr PTS (periplasm), encoded by (k141_36_60 and k141_36_61) or (k141_36_61 and k141_36_62) or (k141_36_60 and k141_36_61 and k141_36_62).
- ATP [cytosol] + H2O [cytosol] + Phosphatidylglycerol (didodecanoyl, n-C12:0) [cytosol] → ADP [cytosol] + H+ [cytosol] + Phosphatidylglycerol (didodecanoyl, n-C12:0) [periplasm] + Phosphate [cytosol]. Phosphatidylglycerol transport via ABC system (n-C12:0, periplasm), encoded by k141_14_11.
- ATP [cytosol] + H2O [cytosol] + Phosphatidylglycerol (ditetradecanoyl, n-C14:0) [cytosol] → ADP [cytosol] + H+ [cytosol] + Phosphatidylglycerol (ditetradecanoyl, n-C14:0) [periplasm] + Phosphate [cytosol]. Phosphatidylglycerol transport via ABC system (n-C14:0, periplasm), encoded by k141_14_11.
- ATP [cytosol] + H2O [cytosol] + Phosphatidylglycerol (ditetradec-7-enoyl, n-C14:1) [cytosol] → ADP [cytosol] + H+ [cytosol] + Phosphatidylglycerol (ditetradec-7-enoyl, n-C14:1) [periplasm] + Phosphate [cytosol]. Phosphatidylglycerol transport via ABC system (n-C14:1, periplasm), encoded by k141_14_11.
- ATP [cytosol] + H2O [cytosol] + Phosphatidylglycerol (dihexadecanoyl, n-C16:0) [cytosol] → ADP [cytosol] + H+ [cytosol] + Phosphatidylglycerol (dihexadecanoyl, n-C16:0) [periplasm] + Phosphate [cytosol]. Phosphatidylglycerol transport via ABC system (n-C16:0, periplasm), encoded by k141_14_11.
- ATP [cytosol] + H2O [cytosol] + Phosphatidylglycerol (dihexadec-9-enoyl, n-C16:1) [cytosol] → ADP [cytosol] + H+ [cytosol] + Phosphatidylglycerol (dihexadec-9-enoyl, n-C16:1) [periplasm] + Phosphate [cytosol]. Phosphatidylglycerol transport via ABC system (n-C16:1, periplasm), encoded by k141_14_11.
- ATP [cytosol] + H2O [cytosol] + Phosphatidylglycerol (dioctadecanoyl, n-C18:0) [cytosol] → ADP [cytosol] + H+ [cytosol] + Phosphatidylglycerol (dioctadecanoyl, n-C18:0) [periplasm] + Phosphate [cytosol]. Phosphatidylglycerol transport via ABC system (n-C18:0, periplasm), encoded by k141_14_11.
- ATP [cytosol] + H2O [cytosol] + Phosphatidylglycerol (dioctadec-11-enoyl, n-C18:1) [cytosol] → ADP [cytosol] + H+ [cytosol] + Phosphatidylglycerol (dioctadec-11-enoyl, n-C18:1) [periplasm] + Phosphate [cytosol]. Phosphatidylglycerol transport via ABC system (n-C18:1, periplasm), encoded by k141_14_11.
- ATP [cytosol] + H2O [cytosol] + Phosphatidylglycerophosphate (didodecanoyl, n-C12:0) [cytosol] → ADP [cytosol] + H+ [cytosol] + Phosphatidylglycerophosphate (didodecanoyl, n-C12:0) [periplasm] + Phosphate [cytosol]. Phosphatidylglycerophosphate transport via ABC system (n-C12:0, periplasm), encoded by k141_14_11.
- ATP [cytosol] + H2O [cytosol] + Phosphatidylglycerophosphate (ditetradecanoyl, n-C14:0) [cytosol] → ADP [cytosol] + H+ [cytosol] + Phosphatidylglycerophosphate (ditetradecanoyl, n-C14:0) [periplasm] + Phosphate [cytosol]. Phosphatidylglycerophosphate transport via ABC system (n-C14:0, periplasm), encoded by k141_14_11.
- ATP [cytosol] + H2O [cytosol] + Phosphatidylglycerophosphate (ditetradec-7-enoyl, n-C14:1) [cytosol] → ADP [cytosol] + H+ [cytosol] + Phosphatidylglycerophosphate (ditetradec-7-enoyl, n-C14:1) [periplasm] + Phosphate [cytosol]. Phosphatidylglycerophosphate transport via ABC system (n-C14:1, periplasm), encoded by k141_14_11.
- ATP [cytosol] + H2O [cytosol] + Phosphatidylglycerophosphate (dihexadecanoyl, n-C16:0) [cytosol] → ADP [cytosol] + H+ [cytosol] + Phosphatidylglycerophosphate (dihexadecanoyl, n-C16:0) [periplasm] + Phosphate [cytosol]. Phosphatidylglycerophosphate transport via ABC system (n-C16:0, periplasm), encoded by k141_14_11.
- ATP [cytosol] + H2O [cytosol] + Phosphatidylglycerophosphate (dihexadec-9-enoyl, n-C16:1) [cytosol] → ADP [cytosol] + H+ [cytosol] + Phosphatidylglycerophosphate (dihexadec-9-enoyl, n-C16:1) [periplasm] + Phosphate [cytosol]. Phosphatidylglycerophosphate transport via ABC system (n-C16:1, periplasm), encoded by k141_14_11.
- ATP [cytosol] + H2O [cytosol] + Phosphatidylglycerophosphate (dioctadecanoyl, n-C18:0) [cytosol] → ADP [cytosol] + H+ [cytosol] + Phosphatidylglycerophosphate (dioctadecanoyl, n-C18:0) [periplasm] + Phosphate [cytosol]. Phosphatidylglycerophosphate transport via ABC system (n-C18:0, periplasm), encoded by k141_14_11.
- ATP [cytosol] + H2O [cytosol] + Phosphatidylglycerophosphate (dioctadec-11-enoyl, n-C18:1) [cytosol] → ADP [cytosol] + H+ [cytosol] + Phosphatidylglycerophosphate (dioctadec-11-enoyl, n-C18:1) [periplasm] + Phosphate [cytosol]. Phosphatidylglycerophosphate transport via ABC system (n-C18:1, periplasm), encoded by k141_14_11.
- ATP [cytosol] + H2O [cytosol] + Protoheme [periplasm] → ADP [cytosol] + H+ [cytosol] + Protoheme [cytosol] + Phosphate [cytosol]. Protoheme transport via ABC system  periplasm to cytosol, encoded by k141_44_13.
- H2O [cytosol] + Diphosphate [cytosol] → H+ [periplasm] + 2 Phosphate [cytosol]. Inorganic diphosphatase (one proton translocation) (periplasm) (EC 3.6.1.1), encoded by k141_31_46.
- ATP [cytosol] + H2O [cytosol] + L-Prolinylglycine [periplasm] → ADP [cytosol] + H+ [cytosol] + Phosphate [cytosol] + L-Prolinylglycine [cytosol]. L-Prolinylglycine (Pro-Gly) transport via ABC system (periplasm), encoded by k141_32_29.
- ATP [cytosol] + H2O [cytosol] + Putrescine [periplasm] → ADP [cytosol] + H+ [cytosol] + Phosphate [cytosol] + Putrescine [cytosol]. Putrescine transport via ABC system (periplasm) (EC 3.6.3.31), encoded by k141_36_34 or k141_9_70.
- P-methyltoluene [periplasm] → P-methyltoluene [cytosol]. P methyltoluene passive diffusion, no gene assigned.
- H+ [periplasm] + L-Rhamnose [periplasm] → H+ [cytosol] + L-Rhamnose [cytosol]. L-rhamnose transport via proton symport (periplasm), encoded by k141_41_26.
- ATP [cytosol] + H2O [cytosol] + Salmochelin-S4 [cytosol] → ADP [cytosol] + H+ [cytosol] + Phosphate [cytosol] + Salmochelin-S4 [periplasm]. Salmochelin S4 transport via ABC system periplasm, encoded by k141_14_11.
- ATP [cytosol] + H2O [cytosol] + Sulfite [periplasm] → ADP [cytosol] + H+ [cytosol] + Phosphate [cytosol] + Sulfite [cytosol]. Sulfite transport via ABC system (periplasm), encoded by k141_31_202 or k141_32_29.
- ATP [cytosol] + H2O [cytosol] + Spermidine [periplasm] → ADP [cytosol] + H+ [cytosol] + Phosphate [cytosol] + Spermidine [cytosol]. Spermidine transport via ABC system (periplasm) (EC 3.6.3.31), encoded by k141_36_34.
- Succinate [periplasm] ⇌ Succinate [cytosol]. Succinate transport via diffusion in (periplasm), encoded by k141_48_52.
- H+ [periplasm] + Thymidine [periplasm] → H+ [cytosol] + Thymidine [cytosol]. Thymidine transport in via proton symport (periplasm), encoded by k141_70_31.
- ATP [cytosol] + H2O [cytosol] + L-Threonine [periplasm] → ADP [cytosol] + H+ [cytosol] + Phosphate [cytosol] + L-Threonine [cytosol]. L-threonine transport via ABC system (periplasm), encoded by k141_71_179 or k141_7_19 or (k141_71_179 and k141_7_19).
- 2 4 6 Trinitrotoluene [periplasm] → 2 4 6 Trinitrotoluene [cytosol]. Trinitrotoluene transport via diffusion  periplasm to cytosol  irreversible, no gene assigned.
- Toluene [periplasm] → Toluene [cytosol]. Toluene transport via diffusion, no gene assigned.
- H+ [periplasm] + Tetracycline [periplasm] → H+ [cytosol] + Tetracycline [cytosol]. Tetracycline transport, no gene assigned.
- Urea [periplasm] ⇌ Urea [cytosol]. Urea transport via facilitate diffusion (periplasm), no gene assigned.
- H+ [periplasm] + Uridine [periplasm] → H+ [cytosol] + Uridine [cytosol]. Uridine transport in via proton symport (periplasm), encoded by k141_70_31.
- ATP [cytosol] + H2O [cytosol] + L-Valine [periplasm] → ADP [cytosol] + H+ [cytosol] + Phosphate [cytosol] + L-Valine [cytosol]. L-valine transport via ABC system (periplasm), encoded by k141_56_161 or k141_71_179 or k141_7_19 or (k141_71_179 and k141_7_19) or (k141_7_19 and k141_9_66).
- H+ [periplasm] + Xanthosine [periplasm] → H+ [cytosol] + Xanthosine [cytosol]. Xanthosine transport via proton symport (periplasm), encoded by k141_70_31.
- H+ [periplasm] + D-Xylose [periplasm] → H+ [cytosol] + D-Xylose [cytosol]. D-xylose transport in via proton symport (periplasm), encoded by k141_72_139.
- H+ [periplasm] + Potassium [periplasm] + Zinc [cytosol] → H+ [cytosol] + Potassium [cytosol] + Zinc [periplasm]. Zinc transport out via antiport (periplasm), encoded by k141_31_241 or k141_72_273 or (k141_31_241 and k141_55_46) or (k141_55_46 and k141_72_273).
- L-Arabinose [periplasm] + ATP [cytosol] + H2O [cytosol] → ADP [cytosol] + L-Arabinose [cytosol] + H+ [cytosol] + Phosphate [cytosol]. L-arabinose transport via ABC system (periplasm) (EC 3.6.3.17), encoded by k141_9_66.
- L-Arabinose [cytosol] + H+ [periplasm] → L-Arabinose [periplasm] + H+ [cytosol]. L-arabinose transport via proton antiport (periplasm), encoded by k141_56_169.
- L-Arabinose [periplasm] + H+ [periplasm] → L-Arabinose [cytosol] + H+ [cytosol]. L-arabinose transport via proton symport (periplasm), encoded by k141_34_19 or k141_72_139.
- ATP [cytosol] + Chromate [periplasm] + H2O [cytosol] → ADP [cytosol] + Chromate [cytosol] + H+ [cytosol] + Phosphate [cytosol]. Chromate transport via ABC system (periplasm), encoded by k141_31_202 or k141_32_29.
- Chromate [cytosol] + H+ [periplasm] → Chromate [periplasm] + H+ [cytosol]. Chromate transport out via proton antiport (cytoplasm to periplasm), encoded by k141_52_12 and k141_52_13.
- ATP [cytosol] + L-Cysteine [cytosol] + H2O [cytosol] → ADP [cytosol] + L-Cysteine [periplasm] + H+ [cytosol] + Phosphate [cytosol]. L-cysteine export via ABC system (cytoplasm to periplasm) (EC 3.6.3.21), encoded by k141_14_11.
- ATP [cytosol] + L-Cysteine [periplasm] + H2O [cytosol] → ADP [cytosol] + L-Cysteine [cytosol] + H+ [cytosol] + Phosphate [cytosol]. L-cysteine uptake via ABC system (periplasm) (EC 3.6.3.21), encoded by k141_28_131.
- L-Cysteine [cytosol] → L-Cysteine [periplasm]. L-cysteine export via facilitated transport, encoded by k141_31_208.
- D Arabinose [periplasm] + ATP [cytosol] + H2O [cytosol] → ADP [cytosol] + D Arabinose [cytosol] + H+ [cytosol] + Phosphate [cytosol]. D-arabinose transport via ABC system (periplasm), encoded by k141_9_66.
- D Arabinose [cytosol] + H+ [periplasm] → D Arabinose [periplasm] + H+ [cytosol]. D-arabinose transport via proton antiport (periplasm), encoded by k141_56_169.
- D Arabinose [periplasm] + H+ [periplasm] → D Arabinose [cytosol] + H+ [cytosol]. D-arabinose transport via proton symport (periplasm), encoded by k141_34_19 or k141_72_139.
- Fe2+ [periplasm] + GTP [cytosol] + H2O [cytosol] → Fe2+ [cytosol] + GDP [cytosol] + H+ [cytosol] + Phosphate [cytosol]. Iron (II) transport via ABC system (GTP) (periplasm), encoded by k141_36_44.
- Fe2+ [cytosol] + H+ [periplasm] + Potassium [periplasm] → Fe2+ [periplasm] + H+ [cytosol] + Potassium [cytosol]. Iron(II) transport out via antiport (periplasm), encoded by k141_31_241 or k141_72_273 or (k141_31_241 and k141_55_46) or (k141_55_46 and k141_72_273).
- Formate [periplasm] + H+ [periplasm] → Formate [cytosol] + H+ [cytosol]. Formate transport via proton symport (uptake only, periplasm), encoded by k141_31_169.
- Formate [cytosol] → Formate [periplasm]. Formate transport via diffusion (cytoplasm to periplasm), encoded by k141_31_169.
- ATP [cytosol] + Glycine betaine [periplasm] + H2O [cytosol] → ADP [cytosol] + Glycine betaine [cytosol] + H+ [cytosol] + Phosphate [cytosol]. Glycine betaine transport via ABC system (periplasm), encoded by k141_28_62 or k141_36_34 or k141_7_19.
- Glycine betaine [cytosol] + H+ [periplasm] → Glycine betaine [periplasm] + H+ [cytosol]. Glycine betaine transport via proton antiport (periplasm), no gene assigned.
- H+ [periplasm] + Melibiose [periplasm] → H+ [cytosol] + Melibiose [cytosol]. Melibiose transport in via symport (periplasm), no gene assigned.
- H+ [periplasm] + Melibiose [cytosol] → H+ [cytosol] + Melibiose [periplasm]. Melibiose transport in via antiport (periplasm), encoded by k141_56_169.